Transport, Inner Membrane in an organism or community that the file does not name
Subsystem of bin94.mdl (vicru93/Community-scale-metabolic-modelling-in-AD), a genome-scale metabolic model of an organism or community that the file does not name. It holds 14 reactions and 29 genes.
The model file names no subsystems; reactions are grouped by the subsystem or pathway that their identifiers have in BiGG, VMH, KEGG or MetaCyc, so a group may be only a fragment of its pathway.

- H2O [cytosol] + ATP [cytosol] + Galactose [extracellular space] → ADP [cytosol] + Phosphate [cytosol] + H+ [cytosol] + Galactose [cytosol]. D-galactose transport via ABC system, encoded by bin94.fa_assembly.RAST.CDS.267_mRNA and bin94.fa_assembly.RAST.CDS.267. Rhea 30012; MetaNetX MNXR100023.
- Phosphoenolpyruvate [cytosol] + GLUM [extracellular space] ⇌ Pyruvate [cytosol] + D-Glucosamine phosphate [cytosol]. D-glucosamine transport via PEP:Pyr PTS, encoded by bin94.fa_assembly.RAST.CDS.60_mRNA and bin94.fa_assembly.RAST.CDS.61 and bin94.fa_assembly.RAST.CDS.61_mRNA and bin94.fa_assembly.RAST.CDS.60. MetaNetX MNXR100034.
- Phosphoenolpyruvate [cytosol] + Sucrose [extracellular space] ⇌ Pyruvate [cytosol] + 6-Phosphosucrose [cytosol]. sucrose transport via PEP:Pyr PTS, encoded by bin94.fa_assembly.RAST.CDS.60_mRNA and bin94.fa_assembly.RAST.CDS.61 and bin94.fa_assembly.RAST.CDS.61_mRNA and bin94.fa_assembly.RAST.CDS.60. MetaNetX MNXR104643.
- Phosphoenolpyruvate [cytosol] + N-Acetyl-D-glucosamine [extracellular space] ⇌ Pyruvate [cytosol] + N-Acetyl-D-glucosamine 6-phosphate [cytosol]. N-Acetyl-D-glucosamine transport via PEP:Pyr PTS, encoded by bin94.fa_assembly.RAST.CDS.60_mRNA and bin94.fa_assembly.RAST.CDS.61 and bin94.fa_assembly.RAST.CDS.61_mRNA and bin94.fa_assembly.RAST.CDS.60. MetaNetX MNXR95253.
- Phosphoenolpyruvate [cytosol] + Ursin [extracellular space] ⇌ Pyruvate [cytosol] + Arbutin-6P [cytosol]. arbutin transport via PEP:Pyr PTS, encoded by bin94.fa_assembly.RAST.CDS.60_mRNA and bin94.fa_assembly.RAST.CDS.61 and bin94.fa_assembly.RAST.CDS.61_mRNA and bin94.fa_assembly.RAST.CDS.60. MetaNetX MNXR95932.
- H2O [cytosol] + ATP [cytosol] + L-Leucine [extracellular space] → ADP [cytosol] + Phosphate [cytosol] + H+ [cytosol] + L-Leucine [cytosol]. nonpolar-amino-acid-transporting ATPase (EC 3.6.3.22), encoded by bin94.fa_assembly.RAST.CDS.1674_mRNA and bin94.fa_assembly.RAST.CDS.1674 and bin94.fa_assembly.RAST.CDS.1715_mRNA and bin94.fa_assembly.RAST.CDS.1529_mRNA and bin94.fa_assembly.RAST.CDS.1715 and bin94.fa_assembly.RAST.CDS.1529. MetaNetX MNXR101054.
- H2O [cytosol] + ATP [cytosol] + L-Methionine [extracellular space] → ADP [cytosol] + Phosphate [cytosol] + L-Methionine [cytosol] + H+ [cytosol]. nonpolar-amino-acid-transporting ATPase (EC 3.6.3.22), encoded by bin94.fa_assembly.RAST.CDS.688. MetaNetX MNXR101489.
- H2O [cytosol] + ATP [cytosol] + Maltose [extracellular space] → ADP [cytosol] + Phosphate [cytosol] + H+ [cytosol] + Maltose [cytosol]. Maltose-ABC transport (EC 3.6.3.19, 3.6.3.18), encoded by bin94.fa_assembly.RAST.CDS.147 and bin94.fa_assembly.RAST.CDS.146_mRNA and bin94.fa_assembly.RAST.CDS.146 and bin94.fa_assembly.RAST.CDS.738 and bin94.fa_assembly.RAST.CDS.147_mRNA and bin94.fa_assembly.RAST.CDS.738_mRNA.
- H2O [cytosol] + ATP [cytosol] + D-Ribose [extracellular space] → ADP [cytosol] + Phosphate [cytosol] + H+ [cytosol] + D-Ribose [cytosol]. monosaccharide-transporting ATPase (EC 3.6.3.17), encoded by bin94.fa_assembly.RAST.CDS.276 and bin94.fa_assembly.RAST.CDS.276_mRNA. MetaNetX MNXR104034.
- H2O [cytosol] + ATP [cytosol] + Thiamin [extracellular space] → ADP [cytosol] + Phosphate [cytosol] + H+ [cytosol] + Thiamin [cytosol]. thiamine transport via ABC system (EC 7.6.2.p), encoded by bin94.fa_assembly.RAST.CDS.1655 and bin94.fa_assembly.RAST.CDS.1656_mRNA and bin94.fa_assembly.RAST.CDS.1656 and bin94.fa_assembly.RAST.CDS.1655_mRNA. MetaNetX MNXR138862, MNXR104827.
- H2O [cytosol] + ATP [cytosol] + Calomide [extracellular space] → ADP [cytosol] + Phosphate [cytosol] + H+ [cytosol] + Calomide [cytosol]. Adenosylcobalamin transport via ABC system (periplasm) (EC 3.6.3.33), encoded by bin94.fa_assembly.RAST.CDS.841 and bin94.fa_assembly.RAST.CDS.840 and bin94.fa_assembly.RAST.CDS.839. MetaNetX MNXR138018.
- H2O [cytosol] + ATP [cytosol] + Ala-Ala [extracellular space] → ADP [cytosol] + Phosphate [cytosol] + H+ [cytosol] + Ala-Ala [cytosol]. D-alanyl-D-alanine (DalaDala) transport via ABC system (periplasm) (EC 3.6.3.23), encoded by bin94.fa_assembly.RAST.CDS.799. MetaNetX MNXR95677.
- H2O [cytosol] + ATP [cytosol] + Cbl [extracellular space] → ADP [cytosol] + Phosphate [cytosol] + H+ [cytosol] + Cbl [cytosol]. Cob(1)alamin transport via ABC system (periplasm) (EC 3.6.3.33), encoded by bin94.fa_assembly.RAST.CDS.841 and bin94.fa_assembly.RAST.CDS.840 and bin94.fa_assembly.RAST.CDS.839. MetaNetX MNXR135737, MNXR96471.
- Succinate [cytosol] + 3 H+ [cytosol] → Succinate [extracellular space] + 3 H+ [extracellular space]. Succintate transport via proton symport (3 H), no gene assigned. MetaNetX MNXR104621.